Biotin biosynthesis in Vibrio parahaemolyticus RIMD 2210633
Subsystem of Vibrio_parahaemolyticus_RIMD_2210633_SEED_model (yw595/SEED), a genome-scale metabolic model of Vibrio parahaemolyticus RIMD 2210633. It holds 4 reactions and 5 genes.

1. 6-Carboxyhexanoyl-CoA:L-alanine C-carboxyhexanoyltransferase, EC 2.3.1.47
   L-Alanine + H+ + Pimeloyl-CoA -> CoA + CO2 + 8-Amino-7-oxononanoate  (cytosol)
   Genes: (peg.3791) or (peg.4929)

2. S-Adenosyl-L-methionine:8-amino-7-oxononanoate aminotransferase, EC 2.6.1.62
   S-Adenosyl-L-methionine + 8-Amino-7-oxononanoate <-> 7-8-Diaminononanoate + S-Adenosyl-4-methylthio-2-oxobutanoate  (cytosol)
   Genes: peg.1112

3. 7,8-Diaminononanoate:carbon-dioxide cyclo-ligase, EC 6.3.3.3
   ATP + CO2 + 7-8-Diaminononanoate -> ADP + Phosphate + 3 H+ + Dethiobiotin  (cytosol)
   Genes: peg.4955

4. Biotin:CoA ligase (AMP-forming), EC 6.2.1.11
   PPi + Biotinyl-5-AMP -> ATP + H+ + BIOT  (cytosol)
   Genes: peg.2931

Genes: peg.3791, peg.4929, peg.2931, peg.4955, peg.1112